One subsystem of GCA_001077535.2 (dienerlab/2026_strain_course), a genome-scale metabolic model of an organism or community that the file does not name: 3 reactions and 2 genes.

reaction | equation | compartment | EC | gene rule | PMID
Methylmalonyl-CoA carboxy-lyase | Methylmalonyl-CoA → CO2 + Propionyl-CoA | cytosol | 4.1.1.9 | CP011968_1_1131 | -
Propanoyl-CoA: succinate CoA-transferase | Succinate + Propionyl-CoA ⇌ Succinyl-CoA + Propionate | cytosol | 2.8.3.27 | CP011968_1_2294 | -
methylmalonyl-CoA carboxy-lyase | H+ + L-methylmalonyl-CoA → CO2 + Propionyl-CoA | cytosol | 4.1.1.9 | CP011968_1_1131 | -

Genes: CP011968_1_1131, CP011968_1_2294

Subsystem: conversion of succinate to propanoate